One subsystem of output_pathwaytools_IAI1 (PaulineGHG/aucomana), a genome-scale metabolic model of an organism or community that the file does not name: 6 reactions and 7 genes.

- ATP + a tRNAglu + L-glutamate → an L-glutamyl-[tRNAGlu] + diphosphate + AMP in the cytosol. glutamyl-tRNA synthetase, encoded by (ECIAI1_2463) or (ECIAI1_0658).
- an L-glutamyl-[tRNAGlu] + NADPH + H+ → (S)-4-amino-5-oxopentanoate + NADP+ + a tRNAglu in the cytosol. glutamyl tRNA reductase, encoded by ECIAI1_1231.
- (S)-4-amino-5-oxopentanoate → 5-aminolevulinate in the cytosol. glutamate-1-semialdehyde aminotransferase (aminomutase), encoded by ECIAI1_0152.
- 2 5-aminolevulinate → 2 H2O + H+ + porphobilinogen in the cytosol. porphobilinogen synthase, encoded by ECIAI1_0368.
- 4 porphobilinogen + H2O → preuroporphyrinogen + 4 ammonium in the cytosol. hydroxymethylbilane synthase, encoded by ECIAI1_3991.
- preuroporphyrinogen → H2O + uroporphyrinogen-III in the cytosol. uroporphyrinogen III synthase, encoded by ECIAI1_3990.

Genes: ECIAI1_2463, ECIAI1_0658, ECIAI1_1231, ECIAI1_0152, ECIAI1_3991, ECIAI1_0368, ECIAI1_3990

Subsystem: tetrapyrrole biosynthesis I (from glutamate)